One subsystem of lane122s000603_bin.1.o (franciscozorrilla/soil_auxo), a genome-scale metabolic model of an organism or community that the file does not name: 5 reactions and 4 genes.
The model file names no subsystems; reactions are grouped by the subsystem or pathway that their identifiers have in BiGG, VMH, KEGG or MetaCyc, so a group may be only a fragment of its pathway.

reaction | equation | compartment | EC | gene rule | PMID
Acyl-CoA dehydrogenase (butanoyl-CoA) | Crotonoyl-CoA + H+ + NADH -> Butanoyl-CoA + NAD+ | cytosol | 1.3.1.44, 1.3.1.9, 1.3.99.2 | k141_135908_flag_1_multi_5_0000_len_4309_3 or k141_365676_flag_1_multi_2_0000_len_5369_3 | -
Acyl-CoA dehydrogenase (hexanoyl-CoA) | H+ + Trans-Hex-2-enoyl-CoA + NADH <-> Hexanoyl-CoA (n-C6:0CoA) + NAD+ | cytosol | 1.3.1.44 | k141_365676_flag_1_multi_2_0000_len_5369_3 | -
Acyl-CoA dehydrogenase (octanoyl-CoA) | NAD+ + Octanoyl-CoA (n-C8:0CoA) <-> H+ + NADH + Trans-Oct-2-enoyl-CoA | cytosol | 1.3.99.3 | k141_365676_flag_1_multi_2_0000_len_5369_3 | -
Fatty acid  CoA ligase  tetradecanoate | ATP + CoA + Tetradecanoate (n-C14:0) -> AMP + Diphosphate + Tetradecanoyl-CoA (n-C14:0CoA) | cytosol | - | k141_101622_flag_1_multi_1_9785_len_5079_4 or k141_21610_flag_1_multi_3_0000_len_8673_8 | -
Acyl-CoA dehydrogenase (tetradecanoyl-CoA) | NAD+ + Tetradecanoyl-CoA (n-C14:0CoA) <-> H+ + NADH + Trans-Tetradec-2-enoyl-CoA | cytosol | 1.3.99.3 | k141_365676_flag_1_multi_2_0000_len_5369_3 | -

Genes: k141_135908_flag_1_multi_5_0000_len_4309_3, k141_365676_flag_1_multi_2_0000_len_5369_3, k141_101622_flag_1_multi_1_9785_len_5079_4, k141_21610_flag_1_multi_3_0000_len_8673_8

Subsystem: Fatty Acid Degradation